Pathway: Glutathione metabolism - Pseudomonas sp. ML2-2023-6
KEGG pathway psmz00480
Organism: Pseudomonas sp. ML2-2023-6 (Prokaryotes > Bacteria > other Gammaproteobacteria > Pseudomonas)
Derived from the reference map by orthology, which does not show that the pathway is active here.
Only part of this genome's gene assignments is listed here.
Class: Metabolism > Metabolism of other amino acids

Glutathione biosynthesis, glutamate => glutathione (module M00118, complete in this genome):
1. L-Glutamate => gamma-L-Glutamyl-L-cysteine. ATP + L-Glutamate + L-Cysteine <=> ADP + Orthophosphate + gamma-L-Glutamyl-L-cysteine (R00894, EC 6.3.2.2). Catalysed by glutamate---cysteine ligase: gshA (V6L79_01625).
2. gamma-L-Glutamyl-L-cysteine => Glutathione. ATP + gamma-L-Glutamyl-L-cysteine + Glycine <=> ADP + Orthophosphate + Glutathione (R00497, EC 6.3.2.3). Catalysed by glutathione synthase: gshB (V6L79_04625).

Further reactions:
* 5-Oxoproline => L-Glutamate. ATP + 5-Oxoproline + 2 H2O <=> ADP + Orthophosphate + L-Glutamate (R00251, EC 3.5.2.9). Catalysed by 5-oxoprolinase (ATP-hydrolysing) subunit B: V6L79_19860.
* NADPH + Glutathione disulfide => NADP+ + Glutathione. 2 Glutathione + NADP+ <=> Glutathione disulfide + NADPH + H+ (R00115, EC 1.8.1.7). Catalysed by glutathione reductase (NADPH): gorA (V6L79_15375).
* Glutathione => Glutathione disulfide. Hydrogen peroxide + 2 Glutathione <=> Glutathione disulfide + 2 H2O (R00274, EC 1.11.1.9). Catalysed by glutathione peroxidase: V6L79_23275.
* Glutathione => Cys-Gly + L-Glutamate. Glutathione + H2O <=> Cys-Gly + L-Glutamate (R00494, EC 3.4.19.13). Catalysed by gamma-glutamyltranspeptidase / glutathione hydrolase: ggt (V6L79_15870), ggt (V6L79_24630).
* Cys-Gly => Glycine + L-Cysteine. Cys-Gly + H2O <=> L-Cysteine + Glycine (R00899, EC 3.4.11.2). Catalysed by aminopeptidase N: pepN (V6L79_16645).
* Glutathione + L-Amino acid => (5-L-Glutamyl)-L-amino acid + Cys-Gly. Glutathione + L-Amino acid <=> Cys-Gly + (5-L-Glutamyl)-L-amino acid (R01262, EC 2.3.2.2). Catalysed by gamma-glutamyltranspeptidase / glutathione hydrolase: ggt.
* R-S-Glutathione => R-S-Cysteinylglycine + L-Glutamate. R-S-Glutathione + H2O <=> R-S-Cysteinylglycine + L-Glutamate (R03916, EC 2.3.2.2). Catalysed by gamma-glutamyltranspeptidase / glutathione hydrolase: ggt.
* R-S-Cysteinylglycine => S-Substituted L-cysteine + Glycine. R-S-Cysteinylglycine + H2O <=> S-Substituted L-cysteine + Glycine (R04951, EC 3.4.11.2). Catalysed by aminopeptidase N: pepN.
* NADP+ => NADPH. 6-Phospho-D-gluconate + NADP+ <=> D-Ribulose 5-phosphate + CO2 + NADPH + H+ (R01528, EC 1.1.1.44). Catalysed by 6-phosphogluconate dehydrogenase: gnd (V6L79_20070).
* NADP+ => NADPH. beta-D-Glucose 6-phosphate + NADP+ <=> D-Glucono-1,5-lactone 6-phosphate + NADPH + H+ (R02736, EC 1.1.1.363, 1.1.1.49). Catalysed by glucose-6-phosphate 1-dehydrogenase: zwf (V6L79_20065), zwf (V6L79_21755).
* L-Ornithine => Putrescine. L-Ornithine <=> Putrescine + CO2 (R00670, EC 4.1.1.17). Catalysed by ornithine decarboxylase: V6L79_06980.

Modules complete in this genome:
* Glutathione biosynthesis, glutamate => glutathione (M00118)
